Pathway: Flagellar assembly - Bdellovibrio sp. ZAP7
KEGG pathway bdz02040
Organism: Bdellovibrio sp. ZAP7 (Prokaryotes > Bacteria > Bdellovibrionota > Bdellovibrio)
Derived from the reference map by orthology, which does not show that the pathway is active here.
Class: Cellular Processes > Cell motility

Genes:
DOM22_17655: flagellar hook-basal body complex protein FliE [K02408]
fliF (DOM22_17650): flagellar M-ring protein FliF [K02409]
fliG (DOM22_17645): flagellar motor switch protein FliG [K02410]
DOM22_16295: hypothetical protein [K02410]
DOM22_17640: flagellar assembly protein [K02411]
fliI (DOM22_17635): flagellum-specific ATP synthase FliI [K02412; EC 7.4.2.8]
fliJ (DOM22_17630): flagellar export protein FliJ [K02413]
DOM22_17620: flagellar hook-length control protein FliK [K02414]
DOM22_14920: flagellar protein FliL [K02415]
DOM22_17350: flagellar protein FliL [K02415]
fliM (DOM22_17345): flagellar motor switch protein FliM [K02416]
fliN (DOM22_17340): flagellar motor switch protein FliN [K02417]
fliO (DOM22_17335): flagellar biosynthetic protein FliO [K02418]
fliP (DOM22_17330): flagellar biosynthetic protein FliP [K02419]
fliQ (DOM22_17325): flagellar biosynthetic protein FliQ [K02420]
fliR (DOM22_17320): flagellar biosynthetic protein FliR [K02421]
flhA (DOM22_17310): flagellar biosynthesis protein FlhA [K02400]
flhB (DOM22_17315): flagellar biosynthesis protein FlhB [K02401]
flgA (DOM22_02345): flagella basal body P-ring formation protein FlgA [K02386]
flgB (DOM22_17665): flagellar basal body rod protein FlgB [K02387]
flgC (DOM22_17660): flagellar basal body rod protein FlgC [K02388]
DOM22_17615: flagellar biosynthesis protein FlgD [K02389]
DOM22_17605: flagellar hook protein FlgE [K02390]
flgF (DOM22_02335): flagellar basal-body rod protein FlgF [K02391]
flgG (DOM22_02340): flagellar basal-body rod protein FlgG [K02392]
DOM22_02350: flagellar biosynthesis protein FlgH [K02393]
flgI (DOM22_02355): flagellar biosynthesis protein FlgA [K02394]
DOM22_02365: flagellar biosynthesis protein FlgJ [K02395]
flgK (DOM22_02380): flagellar hook-associated protein FlgK [K02396]
flgL (DOM22_02385): flagellar hook-associated protein 3 [K02397]
DOM22_01940: flagellin FliC [K02406]
DOM22_01945: flagellin FliC [K02406]
DOM22_02650: flagellin FliC [K02406]
DOM22_02670: flagellin FliC [K02406]
DOM22_03800: flagellin FliC [K02406]
DOM22_15895: flagellin FliC [K02406]
DOM22_02680: flagellar hook associated protein [K02407]
fliS (DOM22_02685): flagellar export chaperone FliS [K02422]
DOM22_00775: flagellar motor protein [K02556]
motA (DOM22_03030): flagellar motor stator protein MotA [K02556]
DOM22_13370: hypothetical protein [K02556]
DOM22_16325: motility protein A [K02556]
DOM22_00780: chemotaxis protein MotB [K02557]
DOM22_03035: chemotaxis protein MotB [K02557]
DOM22_07315: endoflagellar motor protein [K02557]
DOM22_13375: hypothetical protein [K02557]
DOM22_16320: flagellar motor protein MotB [K02557]
flgM (DOM22_02370): flagellar biosynthesis anti-sigma factor FlgM [K02398]
DOM22_01100: RNA polymerase sigma factor RpoD [K03086]
rpoN (DOM22_16120): RNA polymerase sigma-54 factor [K03092]
DOM22_17295: FliA/WhiG family RNA polymerase sigma factor [K02405]

Related pathways:
Bacterial chemotaxis; Bacterial secretion system
